One subsystem of Path2Models BMID000000141587, a genome-scale metabolic model of Corynebacterium diphtheriae (strain BH8): 2 reactions and 4 genes.
The model assigns no subsystems; reactions are grouped by the KEGG pathway of their KEGG reaction, so a group may be only a fragment of its pathway. Arrows are two-way because the pipeline did not curate directions.

1. D-alanine:D-alanine ligase (ADP-forming), EC 6.3.2.4
   H(+) + D-alanyl-D-alanine + ADP + phosphate <=> 2 D-alanine zwitterion + ATP  (intracellular)
   Genes: CDBH8_1114 or MetaCyc_GHAI_1141_MONOMER

2. alanine racemase, EC 5.1.1.1
   D-alanine zwitterion <=> L-alanine zwitterion  (intracellular)
   Genes: CDBH8_0522 or MetaCyc_GHAI_539_MONOMER

Genes: CDBH8_1114, MetaCyc_GHAI_1141_MONOMER, CDBH8_0522, MetaCyc_GHAI_539_MONOMER

Subsystem: D-Alanine metabolism